# Cardiolipin Biosynthesis CL(i-14:0/18:0/23:0/i-24:0) (SMP0698248)

Organism: Rattus norvegicus
Category: Metabolite Pathway / Metabolic
Propagated by homology from SMP0240265

## Description
Cardiolipin (CL) is an important component of the inner mitochondrial membrane where it constitutes about 20% of the total lipid composition. It is essential for the optimal function of numerous enzymes that are involved in mitochondrial energy metabolism (Wikipedia). Cardiolipin biosynthesis occurs mainly in the mitochondria, but there also exists an alternative synthesis route for CDP-diacylglycerol that takes place in the endoplasmic reticulum. This second route may supplement this pathway. All membrane-localized enzymes are coloured dark green in the image. First, dihydroxyacetone phosphate (or glycerone phosphate) from glycolysis is used by the cytosolic enzyme glycerol-3-phosphate dehydrogenase [NAD(+)] to synthesize sn-glycerol 3-phosphate. Second, the mitochondrial outer membrane enzyme glycerol-3-phosphate acyltransferase esterifies an acyl-group to the sn-1 position of sn-glycerol 3-phosphate to form 1-acyl-sn-glycerol 3-phosphate (lysophosphatidic acid or LPA). Third, the enzyme 1-acyl-sn-glycerol-3-phosphate acyltransferase converts LPA into phosphatidic acid (PA or 1,2-diacyl-sn-glycerol 3-phosphate) by esterifying an acyl-group to the sn-2 position of the glycerol backbone. PA is then transferred to the inner mitochondrial membrane to continue cardiolipin synthesis. Fourth, magnesium-dependent phosphatidate cytidylyltransferase catalyzes the conversion of PA into CDP-diacylglycerol. Fifth, CDP-diacylglycerol--glycerol-3-phosphate 3-phosphatidyltransferase synthesizes phosphatidylglycerophosphate (PGP). Sixth, phosphatidylglycerophosphatase and protein-tyrosine phosphatase dephosphorylates PGP to form phosphatidylglycerol (PG). Last, cardiolipin synthase catalyzes the synthesis of cardiolipin by transferring a phosphatidyl group from a second CDP-diacylglycerol to PG. It requires a divalent metal cation cofactor.

## References
PMID 15057822, PMID 22673903, PMID 15489334, PMID 15632090